# RNA polymerase - Bifidobacterium adolescentis 22L
KEGG pathway badl03020
Organism: Bifidobacterium adolescentis 22L (Prokaryotes > Bacteria > Actinomycetota > Bifidobacterium)
Derived from the reference map by orthology, which does not show that the pathway is active here.
Class: Genetic Information Processing > Transcription

[Genes]
- BADO_1407: DNA-directed RNA polymerase subunit beta [K03043; EC 2.7.7.6]
- BADO_1408: DNA-directed RNA polymerase subunit beta' [K03046; EC 2.7.7.6]
- BADO_0354: DNA-directed RNA polymerase subunit alpha [K03040; EC 2.7.7.6]
- BADO_0553: DNA-directed RNA polymerase subunit omega [K03060; EC 2.7.7.6]
